One subsystem of Pseudomonas_stutzeri_A1501__SEED_model (zhaoxin1010/zhaoxin), a genome-scale metabolic model of Stutzerimonas stutzeri A1501: 26 reactions and 19 genes.
The model file names no subsystems; reactions are grouped by the subsystem or pathway that their identifiers have in BiGG, VMH, KEGG or MetaCyc, so a group may be only a fragment of its pathway.

1. Hexadecanoyl-[acyl-carrier protein]:malonyl-CoA, EC 1.3.1.9
   H+ + NADH + (2E)-Hexadecenoyl-[acp] -> hexadecanoyl-acp + NAD  (cytosol_0)
   Genes: fig|1111.5.peg.805 or fig|1111.5.peg.3921

2. hexadecanoyl-ACP:[acyl-carrier-protein] transferase, EC 2.3.1.2
   hexadecanoyl-acp + CoA <-> Palmitoyl-CoA + ACP  (cytosol_0)
   Genes: fig|1111.5.peg.2888

3. malonyl-ACP:[acyl-carrier-protein] transferase, EC 2.3.1.39
   ACP + Malonyl-CoA <-> Malonyl-acyl-carrierprotein- + CoA  (cytosol_0)
   Genes: fig|1111.5.peg.2888

4. butyryl-[acyl-carrier protein]:malonyl-[acyl-carrier-protein], EC 2.3.1.86
   Butyryl-ACP + H+ + Malonyl-acyl-carrierprotein- -> ACP + CO2 + 3-Oxohexanoyl-[acp]  (cytosol_0)
   Genes: (fig|1111.5.peg.3028 and fig|1111.5.peg.2885) or fig|1111.5.peg.2487

5. (3R)-3-Hydroxyhexanoyl-[acyl-carrier-protein]:NADP+ oxidoreductase, EC 2.3.1.86
   NADP + D-3-Hydroxyhexanoyl-[acp] <-> H+ + 3-Oxohexanoyl-[acp] + NADPH  (cytosol_0)
   Genes: fig|1111.5.peg.2887 or fig|1111.5.peg.1232 or fig|1111.5.peg.2551 or fig|1111.5.peg.3581

6. acetyl-CoA:[acyl-carrier-protein] S-acetyltransferase, EC 2.3.1.86
   ACP + Acetyl-CoA <-> CoA + Acetyl-ACP  (cytosol_0)
   Genes: fig|1111.5.peg.3028 and fig|1111.5.peg.2885

7. Acyl-[acyl-carrier-protein]:malonyl-[acyl-carrier-protein], EC 2.3.1.86
   H+ + Malonyl-acyl-carrierprotein- + Acetyl-ACP -> ACP + CO2 + Acetoacetyl-ACP  (cytosol_0)
   Genes: (fig|1111.5.peg.3028 and fig|1111.5.peg.2885) or fig|1111.5.peg.2487

8. (3R)-3-Hydroxybutanoyl-[acyl-carrier protein]:NADP+ oxidoreductase, EC 2.3.1.86
   NADP + (R)-3-Hydroxybutanoyl-[acyl-carrier protein] <-> H+ + Acetoacetyl-ACP + NADPH  (cytosol_0)
   Genes: fig|1111.5.peg.2887 or fig|1111.5.peg.1232 or fig|1111.5.peg.2551 or fig|1111.5.peg.3581

9. hexanoyl-[acyl-carrier protein]:malonyl-[acyl-carrier-protein], EC 2.3.1.86
   H+ + Hexanoyl-ACP + Malonyl-acyl-carrierprotein- -> ACP + CO2 + 3-oxooctanoyl-acp  (cytosol_0)
   Genes: (fig|1111.5.peg.3028 and fig|1111.5.peg.2885) or fig|1111.5.peg.2487

10. (3R)-3-Hydroxyoctanoyl-[acyl-carrier-protein]:NADP+ oxidoreductase, EC 2.3.1.86
   (R)-3-Hydroxyoctanoyl-[acyl-carrier protein] + NADP <-> H+ + 3-oxooctanoyl-acp + NADPH  (cytosol_0)
   Genes: fig|1111.5.peg.2887 or fig|1111.5.peg.1232 or fig|1111.5.peg.2551 or fig|1111.5.peg.3581

11. dodecanoyl-[acyl-carrier-protein]:malonyl-[acyl-carrier-protein], EC 2.3.1.86
   H+ + Malonyl-acyl-carrierprotein- + Dodecanoyl-ACP -> ACP + CO2 + 3-oxotetradecanoyl-acp  (cytosol_0)
   Genes: (fig|1111.5.peg.3028 and fig|1111.5.peg.2885) or fig|1111.5.peg.2487

12. (3R)-3-Hydroxytetradecanoyl-[acyl-carrier-protein]:NADP+, EC 2.3.1.86
   HMA + NADP <-> H+ + 3-oxotetradecanoyl-acp + NADPH  (cytosol_0)
   Genes: fig|1111.5.peg.2887 or fig|1111.5.peg.1232 or fig|1111.5.peg.2551 or fig|1111.5.peg.3581

13. Decanoyl-[acyl-carrier protein]:malonyl-[acyl-carrier-protein], EC 2.3.1.86
   Decanoyl-ACP + H+ + Malonyl-acyl-carrierprotein- -> 3-oxododecanoyl-acp + ACP + CO2  (cytosol_0)
   Genes: (fig|1111.5.peg.3028 and fig|1111.5.peg.2885) or fig|1111.5.peg.2487

14. (3R)-3-Hydroxydodecanoyl-[acyl-carrier-protein]:NADP+ oxidoreductase, EC 2.3.1.86
   NADP + D-3-Hydroxydodecanoyl-[acp] <-> 3-oxododecanoyl-acp + H+ + NADPH  (cytosol_0)
   Genes: fig|1111.5.peg.2887 or fig|1111.5.peg.1232 or fig|1111.5.peg.2551 or fig|1111.5.peg.3581

15. Tetradecanoyl-[acyl-carrier protein]:malonyl-[acyl-carrier-protein], EC 2.3.1.86
   H+ + Malonyl-acyl-carrierprotein- + Myristoyl-ACP -> ACP + 3-oxohexadecanoyl-acp + CO2  (cytosol_0)
   Genes: (fig|1111.5.peg.3028 and fig|1111.5.peg.2885) or fig|1111.5.peg.2487

16. (3R)-3-Hydroxypalmitoyl-[acyl-carrier-protein]:NADP+ oxidoreductase, EC 2.3.1.86
   R-3-hydroxypalmitoyl-acyl-carrierprotein- + NADP <-> 3-oxohexadecanoyl-acp + H+ + NADPH  (cytosol_0)
   Genes: fig|1111.5.peg.2887 or fig|1111.5.peg.1232 or fig|1111.5.peg.2551 or fig|1111.5.peg.3581

17. Octanoyl-[acyl-carrier protein]:malonyl-[acyl-carrier-protein], EC 2.3.1.86
   H+ + Malonyl-acyl-carrierprotein- + Octanoyl-ACP -> ACP + CO2 + 3-oxodecanoyl-acp  (cytosol_0)
   Genes: (fig|1111.5.peg.3028 and fig|1111.5.peg.2885) or fig|1111.5.peg.2487

18. (3R)-3-Hydroxydecanoyl-[acyl-carrier-protein]:NADP+ oxidoreductase, EC 2.3.1.86
   (R)-3-Hydroxydecanoyl-[acyl-carrier protein] + NADP <-> H+ + 3-oxodecanoyl-acp + NADPH  (cytosol_0)
   Genes: fig|1111.5.peg.2887 or fig|1111.5.peg.1232 or fig|1111.5.peg.2551 or fig|1111.5.peg.3581

19. Dodecanoyl-[acyl-carrier protein]:malonyl-CoA, EC 1.3.1.9
   H+ + (2E)-Dodecenoyl-[acp] + NADH -> Dodecanoyl-ACP + NAD  (cytosol_0)
   Genes: fig|1111.5.peg.805 or fig|1111.5.peg.3921

20. Butyryl-[acyl-carrier protein]:malonyl-CoA, EC 1.3.1.9
   H+ + NADH + But-2-enoyl-[acyl-carrier protein] -> Butyryl-ACP + NAD  (cytosol_0)
   Genes: fig|1111.5.peg.805 or fig|1111.5.peg.3921

21. Octanoyl-[acyl-carrier protein]:malonyl-CoA, EC 1.3.1.9
   (2E)-Octenoyl-[acp] + H+ + NADH -> Octanoyl-ACP + NAD  (cytosol_0)
   Genes: fig|1111.5.peg.805 or fig|1111.5.peg.3921

22. Tetradecanoyl-[acyl-carrier protein]:malonyl-CoA, EC 1.3.1.9
   H+ + (2E)-Tetradecenoyl-[acp] + NADH -> NAD + Myristoyl-ACP  (cytosol_0)
   Genes: fig|1111.5.peg.805 or fig|1111.5.peg.3921

23. Acetyl-CoA:carbon-dioxide ligase (ADP-forming), EC 6.4.1.2
   ATP + H2CO3 + Acetyl-CoA <-> H+ + Phosphate + ADP + Malonyl-CoA  (cytosol_0)
   Genes: fig|1111.5.peg.3184

24. Hexanoyl-[acyl-carrier protein]:malonyl-CoA, EC 1.3.1.9
   H+ + NADH + (2E)-Hexenoyl-[acp] -> Hexanoyl-ACP + NAD  (cytosol_0)
   Genes: fig|1111.5.peg.805 or fig|1111.5.peg.3921

25. Palmitate:CoA ligase (AMP-forming), EC 6.2.1.3
   H+ + ATP + Palmitate + CoA -> Palmitoyl-CoA + AMP + PPi  (cytosol_0)
   Genes: fig|1111.5.peg.2046 or fig|1111.5.peg.3212 or fig|1111.5.peg.3875 or fig|1111.5.peg.3087 or fig|1111.5.peg.737 or fig|1111.5.peg.3885 or fig|1111.5.peg.145 or fig|1111.5.peg.3088

26. Decanoyl-[acyl-carrier protein]:malonyl-CoA, EC 1.3.1.9
   (2E)-Decenoyl-[acp] + H+ + NADH -> Decanoyl-ACP + NAD  (cytosol_0)
   Genes: fig|1111.5.peg.805 or fig|1111.5.peg.3921

Subsystem: Fatty acid biosynthesis